Pathway: O-Antigen nucleotide sugar biosynthesis - Streptococcus pneumoniae INV104 (serotype 1)
KEGG pathway sni00541
Organism: Streptococcus pneumoniae INV104 (serotype 1) (Prokaryotes > Bacteria > Bacilli > Streptococcus)
Derived from the reference map by orthology, which does not show that the pathway is active here.
Class: Metabolism > Glycan biosynthesis and metabolism

[dTDP-L-Rha biosynthesis, Glc-1P => dTDP-L-Rha (module M00793, partly present)]
1) D-Glucose 1-phosphate => dTDP-glucose. dTTP + D-Glucose 1-phosphate <=> Diphosphate + dTDP-glucose (R02328, EC 2.7.7.24). Catalysed by glucose-1-phosphate thymidylyltransferase: rmlA (INV104_03100).
2) dTDP-glucose => dTDP-4-oxo-6-deoxy-D-glucose. dTDP-glucose <=> dTDP-4-oxo-6-deoxy-D-glucose + H2O (R06513, EC 4.2.1.46). Catalysed by dTDP-glucose 4,6-dehydratase: rmlB (INV104_03120).
3) dTDP-4-oxo-6-deoxy-D-glucose <=> dTDP-4-dehydro-beta-L-rhamnose (R06514, EC 5.1.3.13). Catalysed by dTDP-4-dehydrorhamnose 3,5-epimerase: rmlC (INV104_03110).
4) dTDP-4-dehydro-beta-L-rhamnose => dTDP-L-rhamnose. Reaction R02777. No gene is listed for this step.

[Further reactions]
  UDP-N-acetyl-alpha-D-glucosamine => UDP-2-acetamido-4-dehydro-2,6-dideoxyglucose. UDP-N-acetyl-alpha-D-glucosamine <=> UDP-2-acetamido-4-dehydro-2,6-dideoxyglucose + H2O (R10266, EC 4.2.1.135). Catalysed by UDP-N-acetylglucosamine 4,6-dehydratase: INV104_00820.
  UDP-glucose => UDP-glucuronate. UDP-glucose + H2O + 2 NAD+ <=> UDP-glucuronate + 2 NADH + 2 H+ (R00286, EC 1.1.1.22). Catalysed by UDPglucose 6-dehydrogenase: ugd (INV104_03080), ugd (INV104_01140).
  D-Glucose 1-phosphate <=> UDP-glucose. UTP + D-Glucose 1-phosphate <=> Diphosphate + UDP-glucose (R00289, EC 2.7.7.9). Catalysed by UTP--glucose-1-phosphate uridylyltransferase: hasC (INV104_18040).
  N-Acetyl-alpha-D-glucosamine 1-phosphate => UDP-N-acetyl-alpha-D-glucosamine. UTP + N-Acetyl-alpha-D-glucosamine 1-phosphate <=> Diphosphate + UDP-N-acetyl-alpha-D-glucosamine (R00416, EC 2.7.7.23). Catalysed by bifunctional UDP-N-acetylglucosamine pyrophosphorylase / glucosamine-1-phosphate N-acetyltransferase: gcaD (INV104_08490).

[Other genes on the map]
  galE (INV104_13750): UDP-glucose 4-epimerase [K01784; EC 5.1.3.2]
  INV104_16050: putative UDP-glucose 4-epimerase [K01784; EC 5.1.3.2]
  gla (INV104_03070): putative epimerase [K08679; EC 5.1.3.6]
  pmi (INV104_06120): mannose-6-phosphate isomerase [K01809; EC 5.3.1.8]

[Modules complete in this genome]
  UDP-D-FucNAc4N biosynthesis, UDP-GlcNAc => UDP-D-FucNAc4N (M01037)
